Mannan Metabolism in Clostridium termitidis CT1112
Subsystem of EMBL GEMs Clostridium termitidis CT1112, a genome-scale metabolic model of Clostridium termitidis CT1112. It holds 3 reactions and 1 gene.
The model file names no subsystems; reactions are grouped by the subsystem or pathway that their identifiers have in BiGG, VMH, KEGG or MetaCyc, so a group may be only a fragment of its pathway.

reaction | equation | compartment | EC | gene rule | PMID
Mannase | H2O + Mannotetraose → D-Mannose + Mannotriose (beta-1,4) | cytosol | - | WP_004630340.1 | -
Mannase | H2O + Mannotriose (beta-1,4) → D-Mannose + Mannobiose (beta-1,4) | cytosol | - | WP_004630340.1 | -
Mannase | H2O + Mannobiose (beta-1,4) → 2 D-Mannose | cytosol | - | WP_004630340.1 | -